# Prodigiosin biosynthesis - Streptomyces sp. ICC4
KEGG pathway stic00333
Organism: Streptomyces sp. ICC4 (Prokaryotes > Bacteria > Actinomycetota > Streptomyces)
Derived from the reference map by orthology, which does not show that the pathway is active here.
Only part of this genome's gene assignments is listed here.
Class: Metabolism > Biosynthesis of other secondary metabolites

Prodiginines are red-pigmented natural antibiotics that are produced as secondary metabolites and have received renewed attention because of potential clinical interests. In Serratia sp. or actinomycetes such as Streptomyces coelicolor, the tripyrrole molecules of prodigiosin and undecylprodigiosin are formed by the condensation of 4-methoxy-2,2'-bipyrrole-5-carbaldehyde and either 2-methyl-3-n-amyl-pyrrole or 2-undecylpyrrole. The Serratia pig gene cluster and the Streptomyces red gene cluster responsible for these biosynthesis pathways have been identified.

Reactions:
- Malonyl-CoA => Dodecanoyl-[acyl-carrier protein]. Malonyl-CoA + Acetyl-CoA <=> Dodecanoyl-[acyl-carrier protein] (R11671). Catalysed by 3-oxoacyl-[acyl-carrier protein] reductase: DRB89_03865, DRB89_06945, DRB89_06985, fabG (DRB89_20545), DRB89_26770, DRB89_32475, DRB89_40885; [acyl-carrier-protein] S-malonyltransferase: DRB89_00490.
